Fatty acid degradation - Acinetobacter baumannii BJAB0868
KEGG pathway abaj00071
Organism: Acinetobacter baumannii BJAB0868 (Prokaryotes > Bacteria > other Gammaproteobacteria > Acinetobacter)
The steps and any description are KEGG's general ones. This genome's genes are matched to them by orthology.
Only part of this genome's gene assignments is listed here.
Class: Metabolism > Lipid metabolism

beta-Oxidation (module M00087, complete in this genome)
(1) Palmitoyl-CoA => trans-Hexadec-2-enoyl-CoA. Palmitoyl-CoA + FAD <=> trans-Hexadec-2-enoyl-CoA + FADH2 (R01279, EC 1.3.8.7, 1.3.8.8). Catalysed by acyl-CoA dehydrogenase: BJAB0868_01789, BJAB0868_02084, BJAB0868_02122, BJAB0868_03256; long-chain-acyl-CoA dehydrogenase: BJAB0868_02516, BJAB0868_03296.
(2) trans-Hexadec-2-enoyl-CoA <=> (S)-3-Hydroxyhexadecanoyl-CoA. (S)-3-Hydroxyhexadecanoyl-CoA <=> trans-Hexadec-2-enoyl-CoA + H2O (R04738, EC 4.2.1.17). Catalysed by enoyl-CoA hydratase: BJAB0868_00149, BJAB0868_01455, BJAB0868_01507; 3-hydroxyacyl-CoA dehydrogenase / enoyl-CoA hydratase / 3-hydroxybutyryl-CoA epimerase: BJAB0868_03148; 3-hydroxyacyl-CoA dehydrogenase / enoyl-CoA hydratase / 3-hydroxybutyryl-CoA epimerase / enoyl-CoA isomerase: BJAB0868_00369.
(3) (S)-3-Hydroxyhexadecanoyl-CoA <=> 3-Oxopalmitoyl-CoA. (S)-3-Hydroxyhexadecanoyl-CoA + NAD+ <=> 3-Oxopalmitoyl-CoA + NADH + H+ (R04737, EC 1.1.1.35). Catalysed by 3-hydroxyacyl-CoA dehydrogenase / enoyl-CoA hydratase / 3-hydroxybutyryl-CoA epimerase: BJAB0868_03148; 3-hydroxyacyl-CoA dehydrogenase / enoyl-CoA hydratase / 3-hydroxybutyryl-CoA epimerase / enoyl-CoA isomerase: BJAB0868_00369.
(4) 3-Oxopalmitoyl-CoA <=> Tetradecanoyl-CoA + Acetyl-CoA. Tetradecanoyl-CoA + Acetyl-CoA <=> CoA + 3-Oxopalmitoyl-CoA (R03991, EC 2.3.1.16). Catalysed by acetyl-CoA acyltransferase: BJAB0868_00368.
(5) Tetradecanoyl-CoA => trans-Tetradec-2-enoyl-CoA. Tetradecanoyl-CoA + FAD <=> trans-Tetradec-2-enoyl-CoA + FADH2 (R03990, EC 1.3.8.7, 1.3.8.8). Catalysed by acyl-CoA dehydrogenase: BJAB0868_01789, BJAB0868_02084, BJAB0868_02122, BJAB0868_03256; long-chain-acyl-CoA dehydrogenase: BJAB0868_02516, BJAB0868_03296.
(6) trans-Tetradec-2-enoyl-CoA <=> (S)-3-Hydroxytetradecanoyl-CoA. (S)-3-Hydroxytetradecanoyl-CoA <=> trans-Tetradec-2-enoyl-CoA + H2O (R04740, EC 4.2.1.17). Catalysed by enoyl-CoA hydratase: BJAB0868_00149, BJAB0868_01455, BJAB0868_01507; 3-hydroxyacyl-CoA dehydrogenase / enoyl-CoA hydratase / 3-hydroxybutyryl-CoA epimerase: BJAB0868_03148; 3-hydroxyacyl-CoA dehydrogenase / enoyl-CoA hydratase / 3-hydroxybutyryl-CoA epimerase / enoyl-CoA isomerase: BJAB0868_00369.
(7) (S)-3-Hydroxytetradecanoyl-CoA <=> 3-Oxotetradecanoyl-CoA. (S)-3-Hydroxytetradecanoyl-CoA + NAD+ <=> 3-Oxotetradecanoyl-CoA + NADH (R04739, EC 1.1.1.35). Catalysed by 3-hydroxyacyl-CoA dehydrogenase / enoyl-CoA hydratase / 3-hydroxybutyryl-CoA epimerase: BJAB0868_03148; 3-hydroxyacyl-CoA dehydrogenase / enoyl-CoA hydratase / 3-hydroxybutyryl-CoA epimerase / enoyl-CoA isomerase: BJAB0868_00369.
(8) 3-Oxotetradecanoyl-CoA <=> Lauroyl-CoA + Acetyl-CoA. Lauroyl-CoA + Acetyl-CoA <=> CoA + 3-Oxotetradecanoyl-CoA (R03858, EC 2.3.1.16). Catalysed by acetyl-CoA acyltransferase: BJAB0868_00368.
(9) Lauroyl-CoA => 2-trans-Dodecenoyl-CoA. Lauroyl-CoA + FAD <=> 2-trans-Dodecenoyl-CoA + FADH2 (R03857, EC 1.3.8.7, 1.3.8.8). Catalysed by acyl-CoA dehydrogenase: BJAB0868_01789, BJAB0868_02084, BJAB0868_02122, BJAB0868_03256; long-chain-acyl-CoA dehydrogenase: BJAB0868_02516, BJAB0868_03296.
(10) 2-trans-Dodecenoyl-CoA <=> (S)-3-Hydroxydodecanoyl-CoA. (S)-3-Hydroxydodecanoyl-CoA <=> 2-trans-Dodecenoyl-CoA + H2O (R04170, EC 4.2.1.17). Catalysed by enoyl-CoA hydratase: BJAB0868_00149, BJAB0868_01455, BJAB0868_01507; 3-hydroxyacyl-CoA dehydrogenase / enoyl-CoA hydratase / 3-hydroxybutyryl-CoA epimerase: BJAB0868_03148; 3-hydroxyacyl-CoA dehydrogenase / enoyl-CoA hydratase / 3-hydroxybutyryl-CoA epimerase / enoyl-CoA isomerase: BJAB0868_00369.
(11) (S)-3-Hydroxydodecanoyl-CoA <=> 3-Oxododecanoyl-CoA. (S)-3-Hydroxydodecanoyl-CoA + NAD+ <=> 3-Oxododecanoyl-CoA + NADH + H+ (R04741, EC 1.1.1.35). Catalysed by 3-hydroxyacyl-CoA dehydrogenase / enoyl-CoA hydratase / 3-hydroxybutyryl-CoA epimerase: BJAB0868_03148; 3-hydroxyacyl-CoA dehydrogenase / enoyl-CoA hydratase / 3-hydroxybutyryl-CoA epimerase / enoyl-CoA isomerase: BJAB0868_00369.
(12) 3-Oxododecanoyl-CoA <=> Decanoyl-CoA + Acetyl-CoA. Decanoyl-CoA + Acetyl-CoA <=> CoA + 3-Oxododecanoyl-CoA (R04742, EC 2.3.1.16). Catalysed by acetyl-CoA acyltransferase: BJAB0868_00368.
(13) Decanoyl-CoA => trans-Dec-2-enoyl-CoA. Decanoyl-CoA + FAD <=> trans-Dec-2-enoyl-CoA + FADH2 (R04754, EC 1.3.8.7, 1.3.8.8). Catalysed by acyl-CoA dehydrogenase: BJAB0868_01789, BJAB0868_02084, BJAB0868_02122, BJAB0868_03256; long-chain-acyl-CoA dehydrogenase: BJAB0868_02516, BJAB0868_03296.
(14) trans-Dec-2-enoyl-CoA <=> (S)-Hydroxydecanoyl-CoA. (S)-Hydroxydecanoyl-CoA <=> trans-Dec-2-enoyl-CoA + H2O (R04744, EC 4.2.1.17). Catalysed by enoyl-CoA hydratase: BJAB0868_00149, BJAB0868_01455, BJAB0868_01507; 3-hydroxyacyl-CoA dehydrogenase / enoyl-CoA hydratase / 3-hydroxybutyryl-CoA epimerase: BJAB0868_03148; 3-hydroxyacyl-CoA dehydrogenase / enoyl-CoA hydratase / 3-hydroxybutyryl-CoA epimerase / enoyl-CoA isomerase: BJAB0868_00369.
(15) (S)-Hydroxydecanoyl-CoA <=> 3-Oxodecanoyl-CoA. Reaction R04743.
(16) 3-Oxodecanoyl-CoA <=> Octanoyl-CoA + Acetyl-CoA. Octanoyl-CoA + Acetyl-CoA <=> CoA + 3-Oxodecanoyl-CoA (R03778, EC 2.3.1.16). Catalysed by acetyl-CoA acyltransferase: BJAB0868_00368.
(17) Octanoyl-CoA => trans-Oct-2-enoyl-CoA. Octanoyl-CoA + FAD <=> trans-Oct-2-enoyl-CoA + FADH2 (R03777, EC 1.3.8.7, 1.3.8.8). Catalysed by acyl-CoA dehydrogenase: BJAB0868_01789, BJAB0868_02084, BJAB0868_02122, BJAB0868_03256; long-chain-acyl-CoA dehydrogenase: BJAB0868_02516, BJAB0868_03296.
(18) trans-Oct-2-enoyl-CoA <=> (S)-3-Hydroxyoctanoyl-CoA. (S)-3-Hydroxyoctanoyl-CoA <=> trans-Oct-2-enoyl-CoA + H2O (R04746, EC 4.2.1.17). Catalysed by enoyl-CoA hydratase: BJAB0868_00149, BJAB0868_01455, BJAB0868_01507; 3-hydroxyacyl-CoA dehydrogenase / enoyl-CoA hydratase / 3-hydroxybutyryl-CoA epimerase: BJAB0868_03148; 3-hydroxyacyl-CoA dehydrogenase / enoyl-CoA hydratase / 3-hydroxybutyryl-CoA epimerase / enoyl-CoA isomerase: BJAB0868_00369.
(19) (S)-3-Hydroxyoctanoyl-CoA <=> 3-Oxooctanoyl-CoA. (S)-3-Hydroxyoctanoyl-CoA + NAD+ <=> 3-Oxooctanoyl-CoA + NADH + H+ (R04745, EC 1.1.1.35). Catalysed by 3-hydroxyacyl-CoA dehydrogenase / enoyl-CoA hydratase / 3-hydroxybutyryl-CoA epimerase: BJAB0868_03148; 3-hydroxyacyl-CoA dehydrogenase / enoyl-CoA hydratase / 3-hydroxybutyryl-CoA epimerase / enoyl-CoA isomerase: BJAB0868_00369.
(20) 3-Oxooctanoyl-CoA <=> Hexanoyl-CoA + Acetyl-CoA. Hexanoyl-CoA + Acetyl-CoA <=> CoA + 3-Oxooctanoyl-CoA (R04747, EC 2.3.1.16). Catalysed by acetyl-CoA acyltransferase: BJAB0868_00368.
(21) Hexanoyl-CoA => trans-Hex-2-enoyl-CoA. Hexanoyl-CoA + FAD <=> trans-Hex-2-enoyl-CoA + FADH2 (R04751, EC 1.3.8.1, 1.3.8.7, 1.3.8.8). Catalysed by butyryl-CoA dehydrogenase: BJAB0868_00148; acyl-CoA dehydrogenase: BJAB0868_01789, BJAB0868_02084, BJAB0868_02122, BJAB0868_03256; long-chain-acyl-CoA dehydrogenase: BJAB0868_02516, BJAB0868_03296.
(22) trans-Hex-2-enoyl-CoA <=> (S)-Hydroxyhexanoyl-CoA. (S)-Hydroxyhexanoyl-CoA <=> trans-Hex-2-enoyl-CoA + H2O (R04749, EC 4.2.1.17). Catalysed by enoyl-CoA hydratase: BJAB0868_00149, BJAB0868_01455, BJAB0868_01507; 3-hydroxyacyl-CoA dehydrogenase / enoyl-CoA hydratase / 3-hydroxybutyryl-CoA epimerase: BJAB0868_03148; 3-hydroxyacyl-CoA dehydrogenase / enoyl-CoA hydratase / 3-hydroxybutyryl-CoA epimerase / enoyl-CoA isomerase: BJAB0868_00369.
(23) (S)-Hydroxyhexanoyl-CoA <=> 3-Oxohexanoyl-CoA. (S)-Hydroxyhexanoyl-CoA + NAD+ <=> 3-Oxohexanoyl-CoA + NADH + H+ (R04748, EC 1.1.1.35). Catalysed by 3-hydroxyacyl-CoA dehydrogenase / enoyl-CoA hydratase / 3-hydroxybutyryl-CoA epimerase: BJAB0868_03148; 3-hydroxyacyl-CoA dehydrogenase / enoyl-CoA hydratase / 3-hydroxybutyryl-CoA epimerase / enoyl-CoA isomerase: BJAB0868_00369.
(24) 3-Oxohexanoyl-CoA <=> Butanoyl-CoA + Acetyl-CoA. Acetyl-CoA + Butanoyl-CoA <=> CoA + 3-Oxohexanoyl-CoA (R01177, EC 2.3.1.16, 2.3.1.9). Catalysed by acetyl-CoA C-acetyltransferase: BJAB0868_01890, BJAB0868_02294, BJAB0868_03137, BJAB0868_03147; acetyl-CoA acyltransferase: BJAB0868_00368.
(25) Butanoyl-CoA => Crotonoyl-CoA. Butanoyl-CoA + FAD <=> FADH2 + Crotonoyl-CoA (R01175, EC 1.3.8.1, 1.3.8.7). Catalysed by butyryl-CoA dehydrogenase: BJAB0868_00148; acyl-CoA dehydrogenase: BJAB0868_01789, BJAB0868_02084, BJAB0868_02122, BJAB0868_03256.
(26) Crotonoyl-CoA <=> (S)-3-Hydroxybutanoyl-CoA. (S)-3-Hydroxybutanoyl-CoA <=> Crotonoyl-CoA + H2O (R03026, EC 4.2.1.17). Catalysed by enoyl-CoA hydratase: BJAB0868_00149, BJAB0868_01455, BJAB0868_01507; 3-hydroxyacyl-CoA dehydrogenase / enoyl-CoA hydratase / 3-hydroxybutyryl-CoA epimerase: BJAB0868_03148; 3-hydroxyacyl-CoA dehydrogenase / enoyl-CoA hydratase / 3-hydroxybutyryl-CoA epimerase / enoyl-CoA isomerase: BJAB0868_00369.
(27) (S)-3-Hydroxybutanoyl-CoA <=> Acetoacetyl-CoA. (S)-3-Hydroxybutanoyl-CoA + NAD+ <=> Acetoacetyl-CoA + NADH + H+ (R01975, EC 1.1.1.35). Catalysed by 3-hydroxyacyl-CoA dehydrogenase / enoyl-CoA hydratase / 3-hydroxybutyryl-CoA epimerase: BJAB0868_03148; 3-hydroxyacyl-CoA dehydrogenase / enoyl-CoA hydratase / 3-hydroxybutyryl-CoA epimerase / enoyl-CoA isomerase: BJAB0868_00369.
(28) Acetoacetyl-CoA <=> Acetyl-CoA. 2 Acetyl-CoA <=> CoA + Acetoacetyl-CoA (R00238, EC 2.3.1.16, 2.3.1.9). Catalysed by acetyl-CoA C-acetyltransferase: BJAB0868_01890, BJAB0868_02294, BJAB0868_03137, BJAB0868_03147; acetyl-CoA acyltransferase: BJAB0868_00368.

Further reactions
  Hexadecanoic acid <=> Palmitoyl-CoA. ATP + Hexadecanoic acid + CoA <=> AMP + Palmitoyl-CoA + Diphosphate (R01280, EC 6.2.1.3). Catalysed by long-chain-fatty-acid---CoA ligase: BJAB0868_00236.
  (S)-3-Hydroxybutanoyl-CoA <=> (R)-3-Hydroxybutanoyl-CoA (R03276, EC 5.1.2.3). Catalysed by 3-hydroxyacyl-CoA dehydrogenase / enoyl-CoA hydratase / 3-hydroxybutyryl-CoA epimerase: BJAB0868_03148; 3-hydroxyacyl-CoA dehydrogenase / enoyl-CoA hydratase / 3-hydroxybutyryl-CoA epimerase / enoyl-CoA isomerase: BJAB0868_00369.
  Glutaryl-CoA => Crotonoyl-CoA. Glutaryl-CoA + FAD <=> FADH2 + Crotonoyl-CoA + CO2 (R02487, EC 1.3.8.6). Catalysed by glutaryl-CoA dehydrogenase: BJAB0868_00719.
  cis,cis-3,6-Dodecadienoyl-CoA <=> trans,cis-Lauro-2,6-dienoyl-CoA (R04756, EC 5.3.3.8). Catalysed by 3-hydroxyacyl-CoA dehydrogenase / enoyl-CoA hydratase / 3-hydroxybutyryl-CoA epimerase / enoyl-CoA isomerase: BJAB0868_00369.
  Primary alcohol <=> Aldehyde. Primary alcohol + NAD+ <=> Aldehyde + NADH + H+ (R00623, EC 1.1.1.1). Catalysed by alcohol dehydrogenase: BJAB0868_02285, BJAB0868_02939; S-(hydroxymethyl)glutathione dehydrogenase / alcohol dehydrogenase: BJAB0868_01936; alcohol dehydrogenase: BJAB0868_02337.
  Aldehyde <=> Fatty acid. Aldehyde + NAD+ + H2O <=> Fatty acid + NADH + H+ (R00631, EC 1.2.1.3). Catalysed by aldehyde dehydrogenase (NAD+): BJAB0868_02649.
  Fatty acid => omega-Hydroxy fatty acid. Fatty acid + Oxygen + 2 Reduced rubredoxin + 2 H+ <=> omega-Hydroxy fatty acid + 2 Oxidized rubredoxin + H2O (R01347, EC 1.14.15.3). Catalysed by alkane 1-monooxygenase: BJAB0868_01788.
  Oxidized rubredoxin => Reduced rubredoxin. 2 Reduced rubredoxin + NAD+ + H+ <=> 2 Oxidized rubredoxin + NADH (R02000, EC 1.18.1.1, 1.18.1.3). Catalysed by 3-phenylpropionate/trans-cinnamate dioxygenase ferredoxin reductase component: BJAB0868_01060; rubredoxin---NAD+ reductase: BJAB0868_01106, BJAB0868_02648.
  Reduced rubredoxin + Alkane => Primary alcohol + Oxidized rubredoxin. Alkane + 2 Reduced rubredoxin + Oxygen + 2 H+ <=> 2 Oxidized rubredoxin + Primary alcohol + H2O (R02281, EC 1.14.15.3). Catalysed by alkane 1-monooxygenase: BJAB0868_01788.

Modules complete in this genome
  beta-Oxidation, acyl-CoA synthesis (M00086)
  beta-Oxidation (M00087)
